Drug metabolism - other enzymes in Pseudoflavonifractor capillosus ATCC 29799
Subsystem of 411467.62 (emmamglass/ProbioticsAndWomensHealth), a genome-scale metabolic model of Pseudoflavonifractor capillosus ATCC 29799. It holds 10 reactions and 13 genes.
The model file names no subsystems; reactions are grouped by the subsystem or pathway that their identifiers have in BiGG, VMH, KEGG or MetaCyc, so a group may be only a fragment of its pathway.
Gene identifiers with a prefix, such as fpla:A4U99_00890, appear to be sequence matches in KEGG and can belong to other species.

- PRPP + 6-Methylmercaptopurine <-> 6-Methylthioinosine-5'-monophosphate + PPi + H+ in the cytosol. 6-Methylthiopurine 5'-Monophosphate Ribonucleotide:Diphosphate Phospho-D-Ribosyltransferase (EC 2.4.2.8), encoded by fpla:A4U99_00890.
- Mercaptopurine + PRPP <-> 6-Thioinosine 5'-monophosphate + PPi + H+ in the cytosol. 6-Thioinosine 5'-Monophosphate:Diphosphate Phospho-D-Ribosyltransferase (EC 2.4.2.8), encoded by fpla:A4U99_00890.
- H2O + NAD + 6-Thioinosine 5'-monophosphate <-> 6-Thioxanthine 5'-monophosphate + NADH + H+ in the cytosol. 6-thioinosine 5'-monophosphate:NAD+ oxidoreductase (EC 1.1.1.205), encoded by fpla:A4U99_11275 or mja:MJ_1616.
- L-Glutamine + 6-Thioxanthine 5'-monophosphate + H2O + ATP <-> 6-Thioguanosine monophosphate + PPi + AMP + L-Glutamate + 3 H+ in the cytosol. 6-Thioxanthine 5'-Monophosphate:L-Glutamine Amido-Ligase (Amp-Forming) (EC 6.3.5.2), encoded by ibu:IB211_01817c or marc:AR505_0706 or fpla:A4U99_07100.
- Thioguanine + PRPP <-> 6-Thioguanosine monophosphate + PPi + H+ in the cytosol. 6-Thioguanosine Monophosphate:Diphosphate Phospho-D-Ribosyltransferase (EC 2.4.2.8), encoded by fpla:A4U99_00890.
- 5-Fluorodihydrouracil + H2O <-> 2-Fluoro-3-ureidopropionic acid + H+ in the cytosol. 5,6-dihydro-5-fluorouracil amidohydrolase (EC 3.5.2.2), encoded by ibu:IB211_03349.
- Floxuridine + ATP <-> 5-Fluorodeoxyuridine monophosphate + ADP + H+ in the cytosol. ATP:5-fluorodeoxyuridine 5'-phosphotransferase (EC 2.7.1.21), encoded by fpla:A4U99_05105.
- 5'-Deoxy-5-fluorocytidine + H2O + H+ <-> Doxifluridine + NH3 in the cytosol. 5'-deoxy-5-fluorocytidine aminohydrolase (EC 3.5.4.5), encoded by fpla:A4U99_06025.
- Ribose 1-phosphate + 5-FU -> 5-Fluorouridine + Phosphate in the cytosol. 5-fluorouridine:phosphate alpha-D-ribosyltransferase (EC 2.4.2.3), encoded by phl:KKY_826 or fpla:A4U99_10460.
- 5-Fluorouridine + ATP <-> 5-Fluorouridine monophosphate + ADP + H+ in the cytosol. ATP:5-fluorouridine 5'-phosphotransferase (EC 2.7.1.48), encoded by ibu:IB211_00159c or ibu:IB211_02668c.

Genes: fpla:A4U99_00890, ibu:IB211_01817c, marc:AR505_0706, fpla:A4U99_07100, ibu:IB211_03349, ibu:IB211_00159c, ibu:IB211_02668c, fpla:A4U99_11275, mja:MJ_1616, fpla:A4U99_05105, fpla:A4U99_06025, phl:KKY_826, fpla:A4U99_10460